Biosynthesis of siderophore group nonribosomal peptides - Serratia sp. Tan611
KEGG pathway sert01053
Organism: Serratia sp. Tan611 (Prokaryotes > Bacteria > Enterobacteria > Serratia)
Derived from the reference map by orthology, which does not show that the pathway is active here.
Only part of this genome's gene assignments is listed here.
Class: Metabolism > Metabolism of terpenoids and polyketides

Reactions
  Chorismate <=> Isochorismate (R01717, EC 5.4.4.2). Catalysed by menaquinone-specific isochorismate synthase: menF (TAN611_3277).
  Isochorismate => (2S,3S)-2,3-Dihydro-2,3-dihydroxybenzoate. Isochorismate + H2O <=> (2S,3S)-2,3-Dihydro-2,3-dihydroxybenzoate + Pyruvate (R03037, EC 3.3.2.1). Catalysed by bifunctional isochorismate lyase / aryl carrier protein: entB (TAN611_3405).
  (2S,3S)-2,3-Dihydro-2,3-dihydroxybenzoate => 2,3-Dihydroxybenzoate. (2S,3S)-2,3-Dihydro-2,3-dihydroxybenzoate + NAD+ <=> 2,3-Dihydroxybenzoate + NADH + H+ (R01505, EC 1.3.1.28). Catalysed by 2,3-dihydro-2,3-dihydroxybenzoate dehydrogenase: entA (TAN611_3404).
  2,3-Dihydroxybenzoate => Enterochelin. 6 ATP + 3 2,3-Dihydroxybenzoate + 3 L-Serine <=> Enterochelin + 6 AMP + 6 Diphosphate (R07644, EC 6.3.2.14). Catalysed by bifunctional isochorismate lyase / aryl carrier protein: entB.
